One subsystem of AGORA2 Streptococcus pneumoniae EU NP04, a genome-scale metabolic model of Streptococcus pneumoniae EU NP04, version 2.01: 30 reactions and 29 genes.

reaction | equation | compartment | EC | gene rule | PMID
6-phospho-beta-glucosidase | H2O + Salicin 6-phosphate -> 2-(Hydroxymethyl)phenol + D-Glucose 6-phosphate | cytosol | 3.2.1.86 | CN48_RS06380 or CN48_RS07205 | -
alpha-D-Glucose 6-phosphate ketol-isomerase | D-Glucose 6-phosphate <-> beta-D-glucose 6-phosphate | cytosol | 5.3.1.9 | CN48_RS13060 | -
beta-D-Glucose 6-phosphate ketol-isomerase | beta-D-glucose 6-phosphate <-> D-Fructose 6-phosphate | cytosol | 5.3.1.9 | CN48_RS13060 | -
Phosphofructokinase | ATP + D-Fructose 6-phosphate -> ADP + D-Fructose 1,6-bisphosphate + H+ | cytosol | 2.7.1.11 | 760880.3.960_22.peg | -
Fructose-Bisphosphate Aldolase | D-Fructose 1,6-bisphosphate <-> Dihydroxyacetone phosphate + Glyceraldehyde 3-phosphate | cytosol | 4.1.2.13 | 760880.3.654_5.peg | -
Triose-Phosphate Isomerase | Dihydroxyacetone phosphate <-> Glyceraldehyde 3-phosphate | cytosol | 5.3.1.1 | 760880.3.1598_45.peg | -
glyceraldehyde-3-phosphate dehydrogenase (NADP+) irreversible | Glyceraldehyde 3-phosphate + H2O + NADP+ -> 3-Phospho-D-glycerate + 2 H+ + NADPH | cytosol | - | CN48_RS09035 | -
Phosphoglycerate Kinase | 3-Phospho-D-glycerate + ATP <-> 3-Phospho-D-glyceroyl phosphate + ADP | cytosol | 2.7.2.3 | 760880.3.554_30.peg | -
Glyceraldehyde-3-Phosphate Dehydrogenase | Glyceraldehyde 3-phosphate + NAD+ + phosphate <-> 3-Phospho-D-glyceroyl phosphate + H+ + NADH | cytosol | 1.2.1.12, 1.2.1.59 | 760880.3.1925_11.peg | -
D-Glyceraldehyde-3-phosphate:NADP+ oxidoreductase(phosphorylating) | Glyceraldehyde 3-phosphate + NADP+ + phosphate <-> 3-Phospho-D-glyceroyl phosphate + H+ + NADPH | cytosol | 1.2.1.13, 1.2.1.59 | 760880.3.1184_12.peg | -
Phosphoglycerate Mutase | D-Glycerate 2-phosphate <-> 3-Phospho-D-glycerate | cytosol | 5.4.2.1, 5.4.2.11, 5.4.2.12 | 760880.3.1666_33.peg | -
Glucose-6-Phosphate Isomerase | D-Glucose 6-phosphate <-> D-Fructose 6-phosphate | cytosol | 5.3.1.9 | 760880.3.1982_27.peg | -
Phosphoglucomutase | D-Glucose 1-phosphate <-> D-Glucose 6-phosphate | cytosol | 5.4.2.2, 5.4.2.5, 5.4.2.8 | CN48_RS10585 | -
Salicin 6 phosphate glucohydrolase | H2O + Salicin 6-phosphate -> 2-(Hydroxymethyl)phenol + beta-D-glucose 6-phosphate | cytosol | 3.2.1.86 | CN48_RS06380 or CN48_RS07205 | -
Arbutin 6-phosphate glucohydrolase | Arbutin 6-phosphate + H2O -> D-Glucose 6-phosphate + Hydroquinone | cytosol | 3.2.1.86 | CN48_RS06380 or CN48_RS07205 | -
Arbutin 6-phosphate glucohydrolase | Arbutin 6-phosphate + H2O -> beta-D-glucose 6-phosphate + Hydroquinone | cytosol | 3.2.1.86 | CN48_RS06380 or CN48_RS07205 | -
Acetyl Coenzyme A Synthetase | Acetate + ATP + CoA -> Acetyl-CoA + AMP + Diphosphate | cytosol | 6.2.1.1 | - | -
pyruvate dehydrogenase (dihydrolipoamide) reversible | S-Acetyldihydrolipoamide + CoA <-> Acetyl-CoA + dihydrolipoamide | cytosol | 2.3.1.12 | CN48_RS09140 | -
pyruvate dehydrogenase (dihydrolipoamide dehydrogenase) | dihydrolipoamide + NAD+ -> H+ + lipoamide + NADH | cytosol | 1.8.1.4 | CN48_RS09135 or CN48_RS11030 | -
alcohol dehydrogenase (ethanol) | Ethanol + NAD+ <-> Acetaldehyde + H+ + NADH | cytosol | 1.1.1.1, 1.1.1.71 | CN48_RS12300 or CN48_RS12745 or CN48_RS05205 | -
6-phospho-beta-glucosidase | 6-Phospho-beta-D-glucosyl-(1,4)-D-glucose + H2O -> D-Glucose 6-phosphate + D-glucose | cytosol | 3.2.1.86 | CN48_RS07205 or CN48_RS06380 | -
aldose 1-epimerase (glucose), reversible | beta D-glucose <-> D-glucose | cytosol | 5.1.3.3 | CN48_RS04190 | -
Hexokinase (D-Glucose:ATP) | ATP + D-glucose -> ADP + D-Glucose 6-phosphate + H+ | cytosol | 2.7.1.1, 2.7.1.2 | CN48_RS06835 | -
Enolase | D-Glycerate 2-phosphate <-> H2O + Phosphoenolpyruvate | cytosol | 4.2.1.11 | 760880.3.1193_3.peg | -
Pyruvate Kinase | ADP + H+ + Phosphoenolpyruvate -> ATP + Pyruvate | cytosol | 2.7.1.40 | 760880.3.961_36.peg | -
L-Lactate Dehydrogenase | L-lactate + NAD+ <-> H+ + NADH + Pyruvate | cytosol | 1.1.1.27 | CN48_RS09375 | -
fructose-1-phosphate kinase | ATP + D-Fructose 1-phosphate -> ADP + D-Fructose 1,6-bisphosphate + H+ | cytosol | 2.7.1.56 | CN48_RS07855 and CN48_RS09250 | -
glucose-1-phosphate adenylyltransferase | ATP + D-Glucose 1-phosphate + H+ -> ADP alpha-D-glucoside(2-) + Diphosphate | cytosol | 2.7.7.27 | CN48_RS09045 and CN48_RS09050 | -
ATPD-glucose 6-phosphotransferase | ATP + beta D-glucose -> ADP + beta-D-glucose 6-phosphate + H+ | cytosol | 2.7.1.1 | CN48_RS06835 | -
Phosphofructokinase | ATP + D-Tagatose 6-phosphate -> ADP + H+ + D-Tagatose 1,6-biphosphate | cytosol | 2.7.1.11 | (CN48_RS09250 and CN48_RS07855) or CN48_RS07955 | -

Genes: CN48_RS06380, CN48_RS07205, CN48_RS12300, CN48_RS12745, CN48_RS05205, CN48_RS09035, 760880.3.1193_3.peg, 760880.3.654_5.peg, CN48_RS07855, CN48_RS09250, CN48_RS13060, CN48_RS04190, 760880.3.1925_11.peg, 760880.3.1184_12.peg, CN48_RS09045, CN48_RS09050, CN48_RS06835, CN48_RS09375, CN48_RS09140, CN48_RS09135, CN48_RS11030, 760880.3.960_22.peg, CN48_RS07955, 760880.3.1982_27.peg, 760880.3.554_30.peg, 760880.3.1666_33.peg, CN48_RS10585, 760880.3.961_36.peg, 760880.3.1598_45.peg

Subsystem: Glycolysis/gluconeogenesis